bin_026 (David-Lee86/min-com-choc): oleate biosynthesis IV (anaerobic)
Organism: an organism or community that the file does not name
14 reactions and 8 genes.

- a (3R)-3-hydroxydodecanoyl-[acp] → a (2E)-dodec-2-enoyl-[acp] + H2O in the cytosol. (3R)-3-Hydroxybutanoyl-[acyl-carrier-protein] hydro-lyase, encoded by (bin_026_contig375_4640_5077_+) or (bin_026_contig311_9002_9340_-).
- a (2E)-dodec-2-enoyl-[acp] → a (3Z)-dodec-3-enoyl-[acp] in the cytosol. RXN-16614, encoded by bin_026_contig311_9002_9340_-.
- a (3Z)-dodec-3-enoyl-[acp] + a malonyl-[acp] + H+ → a (5Z)-3-oxo-tetradec-5-enoyl-[acp] + a soluble [acyl-carrier protein] + CO2 in the cytosol. RXN-16615, encoded by (bin_026_contig26_1051_1353_+) or (bin_026_contig26_571_957_+).
- a (5Z)-3-oxo-tetradec-5-enoyl-[acp] + NADPH + H+ → a (3R,5Z)-3-hydroxy-tetradec-5-enoyl-[acp] + NADP+ in the cytosol. RXN-16616, encoded by (bin_026_contig26_2_205_+) or (bin_026_contig371_5278_6024_-) or (bin_026_contig452_3666_4436_+).
- a (3R,5Z)-3-hydroxy-tetradec-5-enoyl-[acp] → a (2E,5Z)-tetradeca-2,5-dienoyl-[acp] + H2O in the cytosol. RXN-16619, encoded by (bin_026_contig375_4640_5077_+) or (bin_026_contig311_9002_9340_-).
- a (2E,5Z)-tetradeca-2,5-dienoyl-[acp] + NADH + H+ → a (5Z)-tetradec-5-enoyl-[acp] + NAD+ in the cytosol. RXN-16620, encoded by bin_026_contig307_16525_17313_-.
- a (5Z)-tetradec-5-enoyl-[acp] + a malonyl-[acp] + H+ → a (7Z)-3-oxo-hexadec-7-enoyl-[acp] + a soluble [acyl-carrier protein] + CO2 in the cytosol. RXN-16621, encoded by (bin_026_contig26_1051_1353_+) or (bin_026_contig26_571_957_+).
- a (7Z)-3-oxo-hexadec-7-enoyl-[acp] + NADPH + H+ → a (3R,7Z)-3-hydroxy-hexadec-7-enoyl-[acp] + NADP+ in the cytosol. RXN-16622, encoded by (bin_026_contig26_2_205_+) or (bin_026_contig371_5278_6024_-) or (bin_026_contig452_3666_4436_+).
- a (3R,7Z)-3-hydroxy-hexadec-7-enoyl-[acp] → a (2E,7Z)-hexadeca-2,7-dienoyl-[acp] + H2O in the cytosol. RXN-16623, encoded by (bin_026_contig375_4640_5077_+) or (bin_026_contig311_9002_9340_-).
- a (2E,7Z)-hexadeca-2,7-dienoyl-[acp] + NADH + H+ → a (7Z)-hexadec-7-enoyl-[acp] + NAD+ in the cytosol. RXN-16624, encoded by bin_026_contig307_16525_17313_-.
- a (7Z)-hexadec-7-enoyl-[acp] + a malonyl-[acp] + H+ → a (9Z)-3-oxo-octadec-9-enoyl-[acp] + a soluble [acyl-carrier protein] + CO2 in the cytosol. RXN-16625, encoded by (bin_026_contig26_1051_1353_+) or (bin_026_contig26_571_957_+).
- a (9Z)-3-oxo-octadec-9-enoyl-[acp] + NADPH + H+ → a (3R,9Z)-3-hydroxy-octadec-9-enoyl-[acp] + NADP+ in the cytosol. RXN-16626, encoded by (bin_026_contig26_2_205_+) or (bin_026_contig371_5278_6024_-) or (bin_026_contig452_3666_4436_+).
- a (3R,9Z)-3-hydroxy-octadec-9-enoyl-[acp] → a (2E,9Z)-octadeca-2,9-dienoyl-[acp] + H2O in the cytosol. RXN-16627, encoded by (bin_026_contig375_4640_5077_+) or (bin_026_contig311_9002_9340_-).
- a (2E,9Z)-octadeca-2,9-dienoyl-[acp] + NADH + H+ → an oleoyl-[acp] + NAD+ in the cytosol. RXN-16628, encoded by bin_026_contig307_16525_17313_-.